Degradation of aromatic compounds - Delftia tsuruhatensis
KEGG pathway dts01220
Organism: Delftia tsuruhatensis (Prokaryotes > Bacteria > Betaproteobacteria > Delftia)
Genes are placed on KEGG's reference pathway by orthology. The organism may not use every step.
Class: Pathway map

Microorganisms are known to be capable of degrading diverse chemical substances including man-made chemicals in the environment that are mostly aromatic compounds. This diagram illustrates combination patterns of reaction modules for biodegradation of aromatic compounds, consisting of three main types of ring dihydroxylation modules, followed by meta- or ortho-cleavage modules, together with an optional preprocessing module for converting methyl group to carboxyl group on the aromatic ring.

Homoprotocatechuate degradation, homoprotocatechuate => 2-oxohept-3-enedioate (module M00533, partly present):
Step 1: 3,4-Dihydroxyphenylacetate => 2-Hydroxy-5-carboxymethylmuconate semialdehyde. Reaction R03303. No gene is listed for this step.
Step 2: 2-Hydroxy-5-carboxymethylmuconate semialdehyde => 5-Carboxymethyl-2-hydroxymuconate. 2-Hydroxy-5-carboxymethylmuconate semialdehyde + NAD+ + H2O <=> 5-Carboxymethyl-2-hydroxymuconate + NADH + H+ (R04418, EC 1.1.1.312, 1.2.1.60). Catalysed by 5-carboxymethyl-2-hydroxymuconic-semialdehyde dehydrogenase: BI380_22275; 2-hydroxy-4-carboxymuconate semialdehyde hemiacetal dehydrogenase: BI380_01400.
Step 3: 5-Carboxymethyl-2-hydroxymuconate <=> 5-Carboxy-2-oxohept-3-enedioate (R04379, EC 5.3.3.10). Catalysed by 5-carboxymethyl-2-hydroxymuconate isomerase: BI380_15500, BI380_22255.
Step 4: 5-Carboxy-2-oxohept-3-enedioate => 2-Hydroxyhepta-2,4-dienedioate. 5-Carboxy-2-oxohept-3-enedioate <=> 2-Hydroxyhepta-2,4-dienedioate + CO2 (R04380, EC 4.1.1.68). Catalysed by 5-oxopent-3-ene-1,2,5-tricarboxylate decarboxylase / 2-hydroxyhepta-2,4-diene-1,7-dioate isomerase: BI380_22280, BI380_22285.
Step 5: 2-Hydroxyhepta-2,4-dienedioate => 2-Oxohept-3-enedioate. 2-Oxohept-3-enedioate <=> 2-Hydroxyhepta-2,4-dienedioate (R04134, EC 5.3.3.-). Catalysed by 5-oxopent-3-ene-1,2,5-tricarboxylate decarboxylase / 2-hydroxyhepta-2,4-diene-1,7-dioate isomerase: BI380_22280, BI380_22285.

Catechol ortho-cleavage, catechol => 3-oxoadipate (module M00568, partly present):
Step 1: Catechol => cis,cis-Muconate. Catechol + Oxygen <=> cis,cis-Muconate (R00817, EC 1.13.11.1). Catalysed by catechol 1,2-dioxygenase: BI380_15315.
Step 2: cis,cis-Muconate <=> (S)-5-Oxo-2,5-dihydrofuran-2-acetate (R06989, EC 5.5.1.1). Catalysed by muconate cycloisomerase: BI380_15300.
Step 3: (S)-5-Oxo-2,5-dihydrofuran-2-acetate => 2-Oxo-2,3-dihydrofuran-5-acetate. Reaction R06990. No gene is listed for this step.
Step 4: 2-Oxo-2,3-dihydrofuran-5-acetate => 3-Oxoadipate. 2-Oxo-2,3-dihydrofuran-5-acetate + H2O <=> 3-Oxoadipate (R02991, EC 3.1.1.24). Catalysed by 3-oxoadipate enol-lactonase: BI380_15025.

Further reactions:
  2-Hydroxymuconate <=> gamma-Oxalocrotonate (R03966, EC 5.3.2.6). Catalysed by 4-oxalocrotonate tautomerase: BI380_21410.
  2-Hydroxy-2,4-pentadienoate => 4-Hydroxy-2-oxopentanoate. 2-Hydroxy-2,4-pentadienoate + H2O <=> 4-Hydroxy-2-oxopentanoate (R02601, EC 4.2.1.80). Catalysed by 2-keto-4-pentenoate hydratase: BI380_22805.
  2-Hydroxy-5-methyl-cis,cis-muconate <=> 2-Oxo-5-methyl-cis-muconate (R05389, EC 5.3.2.6). Catalysed by 4-oxalocrotonate tautomerase: BI380_21410.
  trans-Cinnamate => cis-3-(3-Carboxyethenyl)-3,5-cyclohexadiene-1,2-diol. trans-Cinnamate + Oxygen + NADH + H+ <=> cis-3-(3-Carboxyethenyl)-3,5-cyclohexadiene-1,2-diol + NAD+ (R06783, EC 1.14.12.19). Catalysed by 3-phenylpropionate/trans-cinnamate dioxygenase ferredoxin reductase component: BI380_12455.
  trans-3-Hydroxycinnamate => trans-2,3-Dihydroxycinnamate. trans-3-Hydroxycinnamate + Oxygen + NADH + H+ <=> trans-2,3-Dihydroxycinnamate + H2O + NAD+ (R06787, EC 1.14.13.127). Catalysed by 3-(3-hydroxy-phenyl)propionate hydroxylase: BI380_06055, BI380_24540.
  p-Tolualdehyde => Toluate. p-Tolualdehyde + NADP+ + H2O <=> Toluate + NADPH + H+ (R05289, EC 1.2.1.28). Catalysed by benzaldehyde dehydrogenase (NAD): BI380_29800.
  2-Methylbenzaldehyde => o-Toluate. 2-Methylbenzaldehyde + NADP+ + H2O <=> o-Toluate + NADPH + H+ (R05663, EC 1.2.1.28). Catalysed by benzaldehyde dehydrogenase (NAD): BI380_29800.
  3-Methylbenzaldehyde => m-Methylbenzoate. 3-Methylbenzaldehyde + NADP+ + H2O <=> m-Methylbenzoate + NADPH + H+ (R05664, EC 1.2.1.28). Catalysed by benzaldehyde dehydrogenase (NAD): BI380_29800.
  Benzaldehyde => Benzoate. Benzaldehyde + NAD+ + H2O <=> Benzoate + NADH + H+ (R01419, EC 1.2.1.28). Catalysed by benzaldehyde dehydrogenase (NAD): BI380_29800.
  4-Methylcatechol => 3-Methyl-cis,cis-hexadienedioate. 4-Methylcatechol + Oxygen <=> 3-Methyl-cis,cis-hexadienedioate (R05299, EC 1.13.11.1). Catalysed by catechol 1,2-dioxygenase: BI380_15315.
  3-Methyl-cis,cis-hexadienedioate <=> 3-Methylmuconolactone (R09229, EC 5.5.1.1). Catalysed by muconate cycloisomerase: BI380_15300.
  3-Carboxy-cis,cis-muconate => 2-Carboxy-2,5-dihydro-5-oxofuran-2-acetate. 2-Carboxy-2,5-dihydro-5-oxofuran-2-acetate <=> 3-Carboxy-cis,cis-muconate (R03307, EC 5.5.1.2). Catalysed by 3-carboxy-cis,cis-muconate cycloisomerase: BI380_17240, BI380_20140.
  2-Carboxy-2,5-dihydro-5-oxofuran-2-acetate => 2-Oxo-2,3-dihydrofuran-5-acetate. 2-Carboxy-2,5-dihydro-5-oxofuran-2-acetate <=> 2-Oxo-2,3-dihydrofuran-5-acetate + CO2 (R03470, EC 4.1.1.44). Catalysed by 4-carboxymuconolactone decarboxylase: BI380_07830, BI380_11425, BI380_20145.
  4-Hydroxybenzoate => 3,4-Dihydroxybenzoate. 4-Hydroxybenzoate + Oxygen + NADPH + H+ <=> 3,4-Dihydroxybenzoate + NADP+ + H2O (R01298, EC 1.14.13.2). Catalysed by p-hydroxybenzoate 3-monooxygenase: BI380_07630.
  3-Hydroxybenzaldehyde => 3-Hydroxybenzoate. 3-Hydroxybenzaldehyde + NAD+ + H2O <=> 3-Hydroxybenzoate + NADH + H+ (R07667, EC 1.2.1.28). Catalysed by benzaldehyde dehydrogenase (NAD): BI380_29800.
  2-Hydroxy-5-carboxymethylmuconate semialdehyde => 5-Carboxymethyl-2-hydroxymuconate. 2-Hydroxy-5-carboxymethylmuconate semialdehyde + NADP+ + H2O <=> 5-Carboxymethyl-2-hydroxymuconate + NADPH + H+ (R04419, EC 1.1.1.312). Catalysed by 2-hydroxy-4-carboxymuconate semialdehyde hemiacetal dehydrogenase: BI380_01400.
  epsilon-Caprolactone => 6-Hydroxyhexanoic acid. epsilon-Caprolactone + H2O <=> 6-Hydroxyhexanoic acid (R03751, EC 3.1.1.17). Catalysed by gluconolactonase: BI380_07125, BI380_12830.
  4-Hydroxyphenylacetate => 3,4-Dihydroxyphenylacetate. 4-Hydroxyphenylacetate + Oxygen + NADH + H+ <=> 3,4-Dihydroxyphenylacetate + NAD+ + H2O (R02698, EC 1.14.14.9). Catalysed by 4-hydroxyphenylacetate 3-monooxygenase: BI380_08205.
  3-(3-Hydroxyphenyl)propanoic acid => 3-(2,3-Dihydroxyphenyl)propanoate. 3-(3-Hydroxyphenyl)propanoic acid + Oxygen + NADH + H+ <=> 3-(2,3-Dihydroxyphenyl)propanoate + H2O + NAD+ (R06786, EC 1.14.13.127). Catalysed by 3-(3-hydroxy-phenyl)propionate hydroxylase: BI380_06055, BI380_24540.
  Phenylpropanoate => cis-3-(Carboxy-ethyl)-3,5-cyclo-hexadiene-1,2-diol. Phenylpropanoate + Oxygen + NADH + H+ <=> cis-3-(Carboxy-ethyl)-3,5-cyclo-hexadiene-1,2-diol + NAD+ (R06782, EC 1.14.12.19). Catalysed by 3-phenylpropionate/trans-cinnamate dioxygenase ferredoxin reductase component: BI380_12455.
  1-Hydroxymethylnaphthalene => 1-Naphthaldehyde. 1-Hydroxymethylnaphthalene + NAD+ <=> 1-Naphthaldehyde + NADH + H+ (R06917, EC 1.1.1.1). Catalysed by alcohol dehydrogenase, propanol-preferring: BI380_09110.
  (2-Naphthyl)methanol => 2-Naphthaldehyde. (2-Naphthyl)methanol + NAD+ <=> 2-Naphthaldehyde + NADH + H+ (R06927, EC 1.1.1.1). Catalysed by alcohol dehydrogenase, propanol-preferring: BI380_09110.
